AGORA2 Acinetobacter nosocomialis NIPH 2119, a genome-scale metabolic model of Acinetobacter nosocomialis NIPH 2119: subsystems with one or two reactions

Polycyclic aromatic hydrocarbon degradation
1. Salicylate hydroxylase (EC 1.14.13.1)
   1-Hydroxy-2-naphthoate + 2 H+ + NADH + O2 -> 1,2-Naphthalenediol + CO2 + H2O + NAD+  (cytosol)
   Genes: F984_RS18990
2. salicylate,NADH:oxygen oxidoreductase (1-hydroxylating, decarboxylating), EC 1.14.13.1
   H+ + NADH + O2 + Salicylic acid, o-Hydroxybenzoic acid -> Catechol + CO2 + H2O + NAD+  (cytosol)
   Genes: F984_RS18990

Carbon fixation pathways in prokaryotes
1. 3-Hydroxypropionyl-CoA hydro-lyase
   3-hydroxypropanoyl-CoA(4-) <-> H2O + acryloyl-CoA(4-)  (cytosol)
   Genes: F984_RS13695 or F984_RS04795 or F984_RS11355 or F984_RS17705 or F984_RS16785 or F984_RS15340

Aminobenzoate degradation
1. 4-Nitrophenyl phosphate phosphohydrolase, EC 3.1.3.1, 3.1.3.2, 3.1.3.41
   4-nitrophenyl phosphate(2-) + H2O -> H+ + phosphate + 4-Hydroxynitrobenzene, p-Nitrophenol  (cytosol)
   Genes: F984_RS15965

Phosphonate and phosphinate metabolism
1. 2 aminoethylphosphonate pyruvate transaminase, EC 2.6.1.37
   (2-Aminoethyl)phosphonate + Pyruvate -> L-alanine + Phosphonoacetaldehyde  (cytosol)
   Genes: F984_RS11385

Ascorbate and aldarate metabolism
1. L-Arabinonate hydro-lyase, EC 4.2.1.25
   L-Arabinonate <-> 2-Dehydro-3-deoxy-L-pentonate + H2O  (cytosol)
   Genes: F984_RS08735

Nucleotide sugar metabolism
1. Glucose-1-Phosphate Thymidylyltransferase, EC 2.7.7.24
   dTTP + D-Glucose 1-phosphate + H+ -> dTDP-glucose(2-) + Diphosphate  (cytosol)
   Genes: F984_RS17955
2. DTDPglucose 4, 6-Dehydratase, EC 4.2.1.46
   dTDP-glucose(2-) -> dTDP-4-dehydro-6-deoxy-alpha-D-glucose(2-) + H2O  (cytosol)
   Genes: F984_RS17960

Galactose metabolism
1. UTP-Glucose-1-Phosphate Uridylyltransferase, EC 2.7.7.9
   D-Glucose 1-phosphate + H+ + UTP <-> Diphosphate + UDPglucose  (cytosol)
   Genes: F984_RS17915
2. UDPglucose 4-Epimerase, EC 5.1.3.2
   UDPglucose <-> UDP-D-galactose(2-)  (cytosol)
   Genes: F984_RS07970 or F984_RS17900

tRNA Charging
1. glutamyl-tRNA reductase, EC 1.2.1.70
   L-Glutamyl-tRNA(Glu) + H+ + NADPH -> L-Glutamate 1-semialdehyde + NADP+ + tRNA (Glu)  (cytosol)
   Genes: F984_RS14220
2. Glutamyl-tRNA synthetase, EC 6.1.1.17
   ATP + L-glutamate + tRNA (Glu) -> AMP + L-Glutamyl-tRNA(Glu) + Diphosphate  (cytosol)
   Genes: F984_RS19725

Miscellaneous
1. Carboxylic Acid Dissociation, EC 4.2.1.1
   CO2 + H2O <-> H+ + Bicarbonate  (cytosol)
   Genes: F984_RS19620 or F984_RS13485

Biosynthesis of siderophore group nonribosomal peptides
1. isochorismatase, EC 3.3.2.1
   H2O + Isochorismate -> 2,3-Dihydro-2,3-dihydroxybenzoate + Pyruvate  (cytosol)
   Genes: F984_RS19220 or F984_RS07335

Transport, extracellular
1. Indole-3-pyruvate decarboxylase, EC 4.1.1.43, 4.1.1.74
   H+ + Indolepyruvate <-> CO2 + indol-3-ylacetaldehyde  (cytosol)
   Genes: F984_RS05285

Aminophosphonate metabolism
1. phosphonoacetaldehyde hydrolase, EC 3.11.1.1
   H2O + Phosphonoacetaldehyde -> Acetaldehyde + phosphate  (cytosol)
   Genes: F984_RS11380

Oxidative phosphorylation
1. Inorganic Diphosphatase, EC 3.6.1.1
   H2O + Diphosphate -> H+ + 2 phosphate  (cytosol)
   Genes: F984_RS17240

Starch and sucrose metabolism
1. alpha,alpha-trehalose-phosphate synthase (UDP-forming), EC 2.4.1.15
   D-Glucose 6-phosphate + UDPglucose -> H+ + alpha,alpha-Trehalose 6-phosphate + UDP  (cytosol)
   Genes: F984_RS14380
2. trehalose-phosphatase, EC 3.1.3.12
   H2O + alpha,alpha-Trehalose 6-phosphate -> phosphate + Trehalose  (cytosol)
   Genes: F984_RS14375